180_genome (pavan-kumar-s/community_modelling): 10-cis-heptadecenoyl-CoA degradation (yeast)
Organism: an organism or community that the file does not name
24 reactions and 4 genes.

1. Succinyl-CoA:acetyl-CoA C-acyltransferase, EC 2.3.1.9, 2.3.1.16
   CoA + 3-Oxoadipyl-CoA => Acetyl-CoA + Succinyl-CoA  (cytosol)
   Genes: NODE_1_1664645_1663482 or NODE_1_477156_478349
   KEGG R00829; MetaNetX MNXR94967

2. acetyl-CoA:propanoyl-CoA 2-C-acetyltransferase, EC 2.3.1.9, 2.3.1.16
   Acetyl-CoA + Propionyl-CoA <=> CoA + 2-Methylacetoacetyl-CoA  (cytosol)
   Genes: NODE_1_1664645_1663482 or NODE_1_477156_478352
   KEGG R00927; MetaNetX MNXR95195

3. butanoyl-CoA:acetyl-CoA C-butanoyltransferase, EC 2.3.1.9, 2.3.1.16
   Acetyl-CoA + Butyryl-CoA <=> CoA + 3-Oxohexanoyl-CoA  (cytosol)
   Genes: NODE_1_1664645_1663482 or NODE_1_477156_478349
   KEGG R01177; MetaNetX MNXR95196

4. Octanoyl-CoA:acetyl-CoA C-acyltransferase, EC 2.3.1.9, 2.3.1.16
   Acetyl-CoA + Octanoyl-CoA <=> CoA + 3-Oxodecanoyl-CoA  (cytosol)
   Genes: NODE_1_1664645_1663482 or NODE_1_477156_478352
   KEGG R03778; MetaNetX MNXR95198

5. myristoyl-CoA:acetylCoA C-myristoyltransferase, EC 2.3.1.9, 2.3.1.16
   Acetyl-CoA + Myristoyl-CoA <=> CoA + 3-Oxopalmitoyl-CoA  (cytosol)
   Genes: NODE_1_1664645_1663482 or NODE_1_477156_478352
   KEGG R03991; MetaNetX MNXR95203

6. Decanoyl-CoA:acetyl-CoA C-acyltransferase, EC 2.3.1.9, 2.3.1.16
   Acetyl-CoA + Decanoyl-CoA <=> CoA + 3-Oxododecanoyl-CoA  (cytosol)
   Genes: NODE_1_1664645_1663482 or NODE_1_477156_478352
   KEGG R04742; MetaNetX MNXR95200

7. Hexanoyl-CoA:acetyl-CoA C-acyltransferase, EC 2.3.1.9, 2.3.1.16
   Acetyl-CoA + Hexanoyl-CoA <=> CoA + 3-Oxooctanoyl-CoA  (cytosol)
   Genes: NODE_1_1664645_1663482 or NODE_1_477156_478352
   KEGG R04747; MetaNetX MNXR109092

8. rxn03796, EC 2.3.1.9, 2.3.1.16
   CoA + Benzoyl acetyl-CoA <=> H+ + Acetyl-CoA + Benzoyl-CoA  (cytosol)
   Genes: NODE_1_1664645_1663482 or NODE_1_477156_478352
   KEGG R05506; MetaNetX MNXR109642

9. Acyl-CoA:acetyl-CoA C-acyltransferase, EC 2.3.1.9, 2.3.1.16
   Acetyl-CoA + Acyl-CoA <=> CoA + 3-Oxoacyl-CoA  (cytosol)
   Genes: NODE_1_1664645_1663482 or NODE_1_477156_478352
   KEGG R00391; MetaNetX MNXR100928

10. Lauroyl-CoA:acetyl-CoA C-acyltransferase, EC 2.3.1.9, 2.3.1.16
   Acetyl-CoA + Lauroyl-CoA <=> CoA + 3-Oxotetradecanoyl-CoA  (cytosol)
   Genes: NODE_1_1664645_1663482 or NODE_1_477156_478352
   KEGG R03858; MetaNetX MNXR95201

11. rxn07681, EC 2.3.1.9, 2.3.1.16
   Acetyl-CoA + OPC6-CoA <=> CoA + 3-Oxo-OPC8-CoA  (cytosol)
   Genes: NODE_1_1664645_1663482 or NODE_1_477156_478352
   KEGG R07891; MetaNetX MNXR111474

12. rxn07685, EC 2.3.1.9, 2.3.1.16
   Acetyl-CoA + OPC4-CoA <=> CoA + 3-Oxo-OPC6-CoA  (cytosol)
   Genes: NODE_1_1664645_1663482 or NODE_1_477156_478352
   KEGG R07895; MetaNetX MNXR111478

13. rxn07689, EC 2.3.1.9, 2.3.1.16
   Acetyl-CoA + (+)-7-Isojasmonic acid CoA <=> CoA + 3-Oxo-OPC4-CoA  (cytosol)
   Genes: NODE_1_1664645_1663482 or NODE_1_477156_478352
   KEGG R07899; MetaNetX MNXR111482

14. rxn07727, EC 2.3.1.9, 2.3.1.16
   Acetyl-CoA + (4Z,7Z,10Z,13Z,16Z,19Z)-Docosahexaenoyl-CoA <=> CoA + (6Z,9Z,12Z,15Z,18Z,21Z)-3-Oxotetracosahexa-6,9,12,15,18,21-enoyl-CoA  (cytosol)
   Genes: NODE_1_1664645_1663482 or NODE_1_477156_478352
   KEGG R07937; MetaNetX MNXR111520

15. rxn07743, EC 2.3.1.9, 2.3.1.16
   Acetyl-CoA + (4Z,7Z,10Z,13Z,16Z)-Docosapentaenoyl-CoA <=> CoA + (6Z,9Z,12Z,15Z,18Z)-3-Oxotetracosapenta-6,9,12,15,18-enoyl-CoA  (cytosol)
   Genes: NODE_1_1664645_1663482 or NODE_1_477156_478352
   KEGG R07953; MetaNetX MNXR111536

16. 7-methyl-3-oxo-6-octenoyl-CoA:acetyl-CoA C-acyltransferase, EC 2.3.1.9, 2.3.1.16
   CoA + 7-Methyl-3-oxo-6-octenoyl-CoA <=> Acetyl-CoA + 5-Methylhex-4-enoyl-CoA  (cytosol)
   Genes: NODE_1_1664645_1663482 or NODE_1_477156_478352
   KEGG R08091; MetaNetX MNXR111670

17. 3-methylcrotonyl-CoA:acetyl-CoA C-acyltransferase, EC 2.3.1.9, 2.3.1.16
   CoA + 5-Methyl-3-oxo-4-hexenoyl-CoA <=> H+ + Acetyl-CoA + Dimethylacryloyl-CoA  (cytosol)
   Genes: NODE_1_1664645_1663482 or NODE_1_477156_478352
   KEGG R08095; MetaNetX MNXR111674

18. acetyl-CoA C-acyltransferase, putative / 3-ketoacyl-CoA thiolase, putative, EC 2.3.1.9, 2.3.1.16
   CoA + 3alpha,7alpha-Dihydroxy-5beta-24-oxocholestanoyl-CoA => Propionyl-CoA + Chenodeoxyglycocholoyl-CoA  (cytosol)
   Genes: NODE_1_1664645_1663482 or NODE_1_477156_478352

19. 3-ketoacyl-CoA thiolase, EC 2.3.1.9, 2.3.1.16
   CoA + 3-Oxostearoyl-CoA => H+ + Acetyl-CoA + Palmitoyl-CoA  (cytosol)
   Genes: NODE_1_1664645_1663482 or NODE_1_477156_478352

20. acyl-CoA oxidase (hexadecanoyl-CoA), peroxisomal, EC 1.3.3.6
   O2 + Palmitoyl-CoA => H2O2 + (2E)-Hexadecenoyl-CoA  (cytosol)
   Genes: NODE_1_789821_790867

21. acyl-CoA oxidase (octadecanoyl-CoA), peroxisomal, EC 1.3.3.6
   H+ + O2 + strcoa => H2O2 + (2E)-Octadecenoyl-CoA  (cytosol)
   Genes: NODE_1_789821_790867

22. acyl-CoA oxidase, EC 1.3.3.6
   O2 + Myristoyl-CoA => H2O2 + (2E)-Tetradecenoyl-CoA  (cytosol)
   Genes: NODE_1_789821_790867

23. acyl-CoA oxidase (dodecanoyl-CoA), peroxisomal, EC 1.3.3.6
   O2 + Lauroyl-CoA => H2O2 + (2E)-Dodecenoyl-CoA  (cytosol)
   Genes: NODE_1_789821_790867

24. acyl-CoA oxidase (decanoyl-CoA), peroxisomal, EC 1.3.3.6
   O2 + Decanoyl-CoA => H2O2 + (2E)-Decenoyl-CoA  (cytosol)
   Genes: NODE_1_789821_790867

Genes: NODE_1_1664645_1663482, NODE_1_477156_478349, NODE_1_477156_478352, NODE_1_789821_790867